Cardiolipin Biosynthesis CL(i-14:0/i-15:0/i-16:0/23:0) (PW450303)

Organism: Homo sapiens
Category: Metabolic

Summary:
Cardiolipin (CL) is an important component of the inner mitochondrial membrane where it constitutes about 20% of the total lipid composition. It is essential for the optimal function of numerous enzymes that are involved in mitochondrial energy metabolism (Wikipedia). Cardiolipin biosynthesis occurs mainly in the mitochondria, but there also exists an alternative synthesis route for CDP-diacylglycerol that takes place in the endoplasmic reticulum. This second route may supplement this pathway. All membrane-localized enzymes are coloured dark green in the image. First, dihydroxyacetone phosphate (or glycerone phosphate) from glycolysis is used by the cytosolic enzyme glycerol-3-phosphate dehydrogenase [NAD(+)] to synthesize sn-glycerol 3-phosphate. Second, the mitochondrial outer membrane enzyme glycerol-3-phosphate acyltransferase esterifies an acyl-group to the sn-1 position of sn-glycerol 3-phosphate to form 1-acyl-sn-glycerol 3-phosphate (lysophosphatidic acid or LPA). Third, the enzyme 1-acyl-sn-glycerol-3-phosphate acyltransferase converts LPA into phosphatidic acid (PA or 1,2-diacyl-sn-glycerol 3-phosphate) by esterifying an acyl-group to the sn-2 position of the glycerol backbone. PA is then transferred to the inner mitochondrial membrane to continue cardiolipin synthesis. Fourth, magnesium-dependent phosphatidate cytidylyltransferase catalyzes the conversion of PA into CDP-diacylglycerol. Fifth, CDP-diacylglycerol--glycerol-3-phosphate 3-phosphatidyltransferase synthesizes phosphatidylglycerophosphate (PGP). Sixth, phosphatidylglycerophosphatase and protein-tyrosine phosphatase dephosphorylates PGP to form phosphatidylglycerol (PG). Last, cardiolipin synthase catalyzes the synthesis of cardiolipin by transferring a phosphatidyl group from a second CDP-diacylglycerol to PG. It requires a divalent metal cation cofactor.

Reactions among these elements:
1. Dihydroxyacetone phosphate + NADH => Glycerol 3-phosphate + NAD; catalysed by Glycerol-3-phosphate dehydrogenase [NAD(+)], cytoplasmic (GPD1)
2. Isotetradecanoyl-CoA + Glycerol 3-phosphate => Coenzyme A + LysoPA(i-14:0/0:0); catalysed by Glycerol-3-phosphate acyltransferase (GPAM)
3. LysoPA(i-14:0/0:0) + Isopentadecanoyl-CoA => PA(i-14:0/i-15:0) + Coenzyme A; catalysed by 1-Acyl-sn-glycerol-3-phosphate acyltransferase epsilon (AGPAT5)
4. Cytidine triphosphate + PA(i-14:0/i-15:0) => Pyrophosphate + CDP-DG(i-14:0/i-15:0); catalysed by Phosphatidate cytidylyltransferase 2 (CDS2)
5. CDP-DG(i-14:0/i-15:0) + Glycerol 3-phosphate => PGP(i-14:0/i-15:0) + Cytidine monophosphate; catalysed by CDP-diacylglycerol--glycerol-3-phosphate 3-phosphatidyltransferase, mitochondrial (PGS1)

Proteins:
Glycerol-3-phosphate dehydrogenase [NAD(+)], cytoplasmic (GPD1, P21695); 1-Acyl-sn-glycerol-3-phosphate acyltransferase epsilon (AGPAT5, Q9NUQ2); Phosphatidate cytidylyltransferase 2 (CDS2, O95674); CDP-diacylglycerol--glycerol-3-phosphate 3-phosphatidyltransferase, mitochondrial (PGS1, Q32NB8); Phosphatidylglycerophosphatase and protein-tyrosine phosphatase 1 (PTPMT1, Q8WUK0); Cardiolipin synthase (CRLS1, Q9UJA2); Glycerol-3-phosphate acyltransferase

Genes in the diagram:
GPAM

Metabolites:
CDP-DG(i-14:0/i-15:0); Coenzyme A; Cytidine monophosphate; Cytidine triphosphate; Dihydroxyacetone phosphate; Glycerol 3-phosphate; Hydrogen Ion; Isopentadecanoyl-CoA; Isotetradecanoyl-CoA; LysoPA(i-14:0/0:0); NAD; NADH; PA(i-14:0/i-15:0); PG(16:0/16:0); PGP(i-14:0/i-15:0); Phosphate; Pyrophosphate; Water

References:
PMID 16678169, PMID 21173190, PMID 22409430, PMID 16460752